2702.463 (emmamglass/bacterialvaginosis_interactions): Tyrosine metabolism
Organism: Gardnerella vaginalis
5 reactions and 5 genes.
The model file names no subsystems; reactions are grouped by the subsystem or pathway that their identifiers have in BiGG, VMH, KEGG or MetaCyc, so a group may be only a fragment of its pathway.
The model names genes by KEGG entries, such as mtv:RVBD_0781. These are probably homologs, not this organism's own genes.

1. 3,4-Dihydroxy-L-Phenylalanine:Oxygen 4,5-Oxidoreductase (Recyclizing) (rxn01494_c), EC 1.13.11.-, 1.13.11.29
   L-Dopa + O2 => 4-(L-Alanin-3-yl)-2-hydroxy-cis,cis-muconate 6-semialdehyde + H+  (cytosol)
   Genes: mtv:RVBD_0781

2. 3-(4-Hydroxyphenyl)pyruvate keto-enol-isomerase (rxn02397_c), EC 5.3.2.1
   p-hydroxyphenylpyruvate => 4-Hydroxy-enol-phenylpyruvate  (cytosol)
   Genes: nop:Nos7524_1812

3. 3,4-Dihydroxyphenylglycolaldehyde Reductase (rxn38318_c), EC 1.1.1.1
   3,4-Dihydroxymandelaldehyde + NADH + H+ <=> 3,4-Dihydroxyphenylethyleneglycol + NAD  (cytosol)
   Genes: gvg:HMPREF0421_21285 or gvg:HMPREF0421_20841

4. 5-Oxopent-3-ene-1,2,5-tricarboxylate carboxy-lyase (rxn03041_c), EC 4.1.1.68
   5-Carboxy-2-oxohept-3-enedioate + H+ => 2-Hydroxyhepta-2,4-dienedioate + CO2  (cytosol)
   Genes: aad:TC41_0457

5. rxn02885 (rxn02885_c), EC 5.3.2.M1, 5.3.3.-
   2-Oxohept-3-enedioate <=> 2-Hydroxyhepta-2,4-dienedioate  (cytosol)
   Genes: aad:TC41_0457